A KEGG organism pathway
Organism: Thermus thermophilus JL-18 (Prokaryotes > Bacteria > Deinococcota > Thermus)
The steps and any description are KEGG's general ones. This genome's genes are matched to them by orthology.

## Reaction sequence 1
1) UMP <=> UDP. ATP + UMP <=> ADP + UDP (R00158, EC 2.7.4.22). Catalysed by uridylate kinase: TtJL18_1188.
2) UDP <=> UTP. ATP + UDP <=> ADP + UTP (R00156, EC 2.7.4.6). Catalysed by nucleoside-diphosphate kinase: TtJL18_0225.
3) UTP => CTP. ATP + UTP + Ammonia <=> ADP + Orthophosphate + CTP (R00571, EC 6.3.4.2). Catalysed by CTP synthase: TtJL18_0581. Alternatively: ATP + UTP + L-Glutamine + H2O <=> ADP + Orthophosphate + CTP + L-Glutamate (R00573, EC 6.3.4.2). Catalysed by CTP synthase: TtJL18_0581.
4) CTP <=> CDP. ATP + CDP <=> ADP + CTP (R00570, EC 2.7.4.6). Catalysed by nucleoside-diphosphate kinase: TtJL18_0225.

## Reaction sequence 2
1) L-Glutamine => Carbamoyl phosphate. 2 ATP + L-Glutamine + HCO3- + H2O <=> 2 ADP + Orthophosphate + L-Glutamate + Carbamoyl phosphate (R00575, EC 6.3.5.5). Catalysed by carbamoyl-phosphate synthase large subunit: TtJL18_1461; carbamoyl-phosphate synthase small subunit: TtJL18_0110.
2) Carbamoyl phosphate => N-Carbamoyl-L-aspartate. Carbamoyl phosphate + L-Aspartate <=> Orthophosphate + N-Carbamoyl-L-aspartate (R01397, EC 2.1.3.2). Catalysed by aspartate carbamoyltransferase catalytic subunit: TtJL18_1270.
3) N-Carbamoyl-L-aspartate <=> (S)-Dihydroorotate. (S)-Dihydroorotate + H2O <=> N-Carbamoyl-L-aspartate (R01993, EC 3.5.2.3). Catalysed by dihydroorotase: TtJL18_1273.
4) (S)-Dihydroorotate <=> Orotate. (S)-Dihydroorotate + Quinone <=> Orotate + Hydroquinone (R01868, EC 1.3.5.2). Catalysed by dihydroorotate dehydrogenase: TtJL18_1275.
5) Orotate + 5-Phospho-alpha-D-ribose 1-diphosphate <=> Orotidine 5'-phosphate. Orotidine 5'-phosphate + Diphosphate <=> Orotate + 5-Phospho-alpha-D-ribose 1-diphosphate (R01870, EC 2.4.2.10). Catalysed by orotate phosphoribosyltransferase: TtJL18_0303.
6) Orotidine 5'-phosphate => UMP. Orotidine 5'-phosphate <=> UMP + CO2 (R00965, EC 4.1.1.23). Catalysed by orotidine-5'-phosphate decarboxylase: TtJL18_0302.

## Reaction sequence 3 (genes listed for only part of it)
1) UDP => dUDP. dUDP + Thioredoxin disulfide + H2O <=> Thioredoxin + UDP (R02018, EC 1.17.4.1). Catalysed by ribonucleoside-diphosphate reductase alpha chain: TtJL18_1775.
2) dUDP <=> dUTP. ATP + dUDP <=> ADP + dUTP (R02331, EC 2.7.4.6). Catalysed by nucleoside-diphosphate kinase: TtJL18_0225.
3) dUTP => dUMP. Reaction R02100. No gene is listed for this step.
4) dUMP => dTMP. 5,10-Methylenetetrahydrofolate + dUMP + NADPH + H+ <=> Tetrahydrofolate + dTMP + NADP+ (R06613, EC 2.1.1.148). Catalysed by thymidylate synthase (FAD): TtJL18_0963.
5) dTMP => dTDP. ATP + dTMP <=> ADP + dTDP (R02094, EC 2.7.4.9). Catalysed by dTMP kinase: TtJL18_0438.
6) dTDP <=> dTTP. ATP + dTDP <=> ADP + dTTP (R02093, EC 2.7.4.6). Catalysed by nucleoside-diphosphate kinase: TtJL18_0225.

## Reaction sequence 4
1) ADP => dADP. dADP + Thioredoxin disulfide + H2O <=> Thioredoxin + ADP (R02017, EC 1.17.4.1). Catalysed by ribonucleoside-diphosphate reductase alpha chain: TtJL18_1775.
2) dADP => dATP. ATP + dADP <=> ADP + dATP (R01137, EC 2.7.4.6). Catalysed by nucleoside-diphosphate kinase: TtJL18_0225.
3) New starting compound: GDP => dGDP. dGDP + Thioredoxin disulfide + H2O <=> GDP + Thioredoxin (R02019, EC 1.17.4.1). Catalysed by ribonucleoside-diphosphate reductase alpha chain: TtJL18_1775.
4) dGDP => dGTP. ATP + dGDP <=> ADP + dGTP (R01857, EC 2.7.4.6). Catalysed by nucleoside-diphosphate kinase: TtJL18_0225.
5) New starting compound: CDP => dCDP. dCDP + Thioredoxin disulfide + H2O <=> Thioredoxin + CDP (R02024, EC 1.17.4.1). Catalysed by ribonucleoside-diphosphate reductase alpha chain: TtJL18_1775.
6) dCDP <=> dCTP. ATP + dCDP <=> ADP + dCTP (R02326, EC 2.7.4.6). Catalysed by nucleoside-diphosphate kinase: TtJL18_0225.
7) New starting compound: UDP => dUDP. Reaction R02018 (TtJL18_1775), as in step 1 of reaction sequence 3.
8) dUDP <=> dUTP. Reaction R02331 (TtJL18_0225), as in step 2 of reaction sequence 3.

## Further reactions
- Uracil => UMP. UMP + Diphosphate <=> Uracil + 5-Phospho-alpha-D-ribose 1-diphosphate (R00966, EC 2.4.2.9). Catalysed by uracil phosphoribosyltransferase: TtJL18_0738; pyrimidine operon attenuation protein / uracil phosphoribosyltransferase: TtJL18_1269.
- UMP => Uridine. UMP + H2O <=> Uridine + Orthophosphate (R00963, EC 3.1.3.5). Catalysed by 5'/3'-nucleotidase: TtJL18_0021, TtJL18_2243; 5'-nucleotidase / UDP-sugar diphosphatase: TtJL18_0720.
- Uridine => UMP. ATP + Uridine <=> ADP + UMP (R00964, EC 2.7.1.48). Catalysed by uridine kinase: TtJL18_1497.
- Uracil <=> Pseudouridine 5'-phosphate. Uracil + D-Ribose 5-phosphate <=> Pseudouridine 5'-phosphate + H2O (R01055, EC 4.2.1.70). Catalysed by pseudouridylate synthase: TtJL18_0881.
- Uridine => UMP. UTP + Uridine <=> UDP + UMP (R00967). Catalysed by uridine kinase: TtJL18_1497.
- Uridine => UMP. GTP + Uridine <=> GDP + UMP (R00968, EC 2.7.1.48). Catalysed by uridine kinase: TtJL18_1497.
- Uridine => UMP. ITP + Uridine <=> IDP + UMP (R00970). Catalysed by uridine kinase: TtJL18_1497.
- Uridine => UMP. dGTP + Uridine <=> dGDP + UMP (R01880). Catalysed by uridine kinase: TtJL18_1497.
- Uridine => UMP. dTTP + Uridine <=> dTDP + UMP (R02097). Catalysed by uridine kinase: TtJL18_1497.
- Uridine => UMP. dCTP + Uridine <=> dCDP + UMP (R02327). Catalysed by uridine kinase: TtJL18_1497.
- Uridine => UMP. dUTP + Uridine <=> dUDP + UMP (R02332). Catalysed by uridine kinase: TtJL18_1497.
- dUMP => dUDP. ATP + dUMP <=> ADP + dUDP (R02098, EC 2.7.4.9). Catalysed by dTMP kinase: TtJL18_0438.
- dUMP => Deoxyuridine. dUMP + H2O <=> Deoxyuridine + Orthophosphate (R02102, EC 3.1.3.5). Catalysed by 5'/3'-nucleotidase: TtJL18_0021, TtJL18_2243; 5'-nucleotidase / UDP-sugar diphosphatase: TtJL18_0720.
- dTMP => Thymidine. dTMP + H2O <=> Thymidine + Orthophosphate (R01569, EC 3.1.3.5). Catalysed by 5'/3'-nucleotidase: TtJL18_0021, TtJL18_2243; 5'-nucleotidase / UDP-sugar diphosphatase: TtJL18_0720.
- dTTP => dTMP. dTTP + H2O <=> dTMP + Diphosphate (R11323, EC 3.6.1.-). Catalysed by nucleoside triphosphate pyrophosphatase: TtJL18_0868.
- UTP => UMP. UTP + H2O <=> UMP + Diphosphate (R00662, EC 3.6.1.-). Catalysed by nucleoside triphosphate pyrophosphatase: TtJL18_0868.
- CTP => CMP. CTP + H2O <=> CMP + Diphosphate (R00515, EC 3.6.1.-). Catalysed by nucleoside triphosphate pyrophosphatase: TtJL18_0868.
- Cytidine => CMP. ATP + Cytidine <=> ADP + CMP (R00513, EC 2.7.1.48). Catalysed by uridine kinase: TtJL18_1497.
- CMP => Cytidine. CMP + H2O <=> Cytidine + Orthophosphate (R00511, EC 3.1.3.5). Catalysed by 5'/3'-nucleotidase: TtJL18_0021, TtJL18_2243; 5'-nucleotidase / UDP-sugar diphosphatase: TtJL18_0720.
- Cytidine => CMP. UTP + Cytidine <=> UDP + CMP (R00516). Catalysed by uridine kinase: TtJL18_1497.
- CMP <=> CDP. ATP + CMP <=> ADP + CDP (R00512, EC 2.7.4.25). Catalysed by CMP/dCMP kinase: TtJL18_1623.
- dCMP => Deoxycytidine. dCMP + H2O <=> Deoxycytidine + Orthophosphate (R01664, EC 3.1.3.5). Catalysed by 5'/3'-nucleotidase: TtJL18_0021, TtJL18_2243; 5'-nucleotidase / UDP-sugar diphosphatase: TtJL18_0720.
- dCMP <=> dCDP. ATP + dCMP <=> ADP + dCDP (R01665, EC 2.7.4.25). Catalysed by CMP/dCMP kinase: TtJL18_1623.
- 2'-Deoxy-5-hydroxymethylcytidine-5'-diphosphate => 2'-Deoxy-5-hydroxymethylcytidine-5'-triphosphate. 2'-Deoxy-5-hydroxymethylcytidine-5'-diphosphate + ATP <=> 2'-Deoxy-5-hydroxymethylcytidine-5'-triphosphate + ADP (R00139, EC 2.7.4.6). Catalysed by nucleoside-diphosphate kinase: TtJL18_0225.
- Deoxycytidine => Deoxyuridine. Deoxycytidine + H2O <=> Deoxyuridine + Ammonia (R02485, EC 3.5.4.5). Catalysed by cytidine deaminase: TtJL18_1313.
- dCTP => dUTP. dCTP + H2O <=> dUTP + Ammonia (R02325, EC 3.5.4.13). Catalysed by dCTP deaminase: TtJL18_1841.
- Cytidine => CMP. GTP + Cytidine <=> GDP + CMP (R00517, EC 2.7.1.48). Catalysed by uridine kinase: TtJL18_1497.
- Cytidine => CMP. dATP + Cytidine <=> dADP + CMP (R01548). Catalysed by uridine kinase: TtJL18_1497.
- Cytidine => Uridine. Cytidine + H2O <=> Uridine + Ammonia (R01878, EC 3.5.4.5). Catalysed by cytidine deaminase: TtJL18_1313.
- Cytidine => CMP. dGTP + Cytidine <=> dGDP + CMP (R02091). Catalysed by uridine kinase: TtJL18_1497.
- Cytidine => CMP. dCTP + Cytidine <=> dCDP + CMP (R02371). Catalysed by uridine kinase: TtJL18_1497.
- Cytidine => CMP. dUTP + Cytidine <=> dUDP + CMP (R02372). Catalysed by uridine kinase: TtJL18_1497.
- 2',3'-Cyclic UMP => 3'-UMP. 2',3'-Cyclic UMP + H2O <=> 3'-UMP (R03538, EC 3.1.4.16). Catalysed by 2',3'-cyclic-nucleotide 2'-phosphodiesterase / phosphoenolpyruvate phosphatase: TtJL18_1446.
- 3'-UMP => Uridine. 3'-UMP + H2O <=> Uridine + Orthophosphate (R01877, EC 3.1.3.6). Catalysed by 5'/3'-nucleotidase: TtJL18_0021, TtJL18_2243.
- 2',3'-Cyclic CMP => 3'-CMP. 2',3'-Cyclic CMP + H2O <=> 3'-CMP (R03929, EC 3.1.4.16). Catalysed by 2',3'-cyclic-nucleotide 2'-phosphodiesterase / phosphoenolpyruvate phosphatase: TtJL18_1446.
- 3'-CMP => Cytidine. 3'-CMP + H2O <=> Cytidine + Orthophosphate (R02370, EC 3.1.3.6). Catalysed by 5'/3'-nucleotidase: TtJL18_0021, TtJL18_2243.

Name of this pathway: Pyrimidine metabolism - Thermus thermophilus JL-18
KEGG pathway ttl00240
Class: Metabolism > Nucleotide metabolism

## Modules complete in this genome
- Pyrimidine ribonucleotide biosynthesis, UMP => UDP/UTP,CDP/CTP (M00052)
